# Streptomycin biosynthesis - Enterobacter sp. E20
KEGG pathway enx00521
Organism: Enterobacter sp. E20 (Prokaryotes > Bacteria > Enterobacteria > Enterobacter)
Derived from the reference map by orthology, which does not show that the pathway is active here.
Only part of this genome's gene assignments is listed here.
Class: Metabolism > Biosynthesis of other secondary metabolites

[Reactions]
* dTDP-4-oxo-6-deoxy-D-glucose <=> dTDP-4-dehydro-beta-L-rhamnose (R06514, EC 5.1.3.13). Catalysed by dTDP-4-dehydrorhamnose 3,5-epimerase: NI40_014555.
* D-Glucose => D-Glucose 6-phosphate. ATP + D-Glucose <=> ADP + D-Glucose 6-phosphate (R00299, EC 2.7.1.2). Catalysed by glucokinase: glk (NI40_015940).
